# Cardiolipin Biosynthesis CL(i-12:0/a-17:0/i-22:0/a-15:0)[rac] (SMP0420415)

Organism: Mus musculus
Category: Metabolite Pathway / Metabolic

## Description
Cardiolipin (CL) is an important component of the inner mitochondrial membrane where it constitutes about 20% of the total lipid composition. It is essential for the optimal function of numerous enzymes that are involved in mitochondrial energy metabolism (Wikipedia). Cardiolipin biosynthesis occurs mainly in the mitochondria, but there also exists an alternative synthesis route for CDP-diacylglycerol that takes place in the endoplasmic reticulum. This second route may supplement this pathway. All membrane-localized enzymes are coloured dark green in the image. First, dihydroxyacetone phosphate (or glycerone phosphate) from glycolysis is used by the cytosolic enzyme glycerol-3-phosphate dehydrogenase [NAD(+)] to synthesize sn-glycerol 3-phosphate. Second, the mitochondrial outer membrane enzyme glycerol-3-phosphate acyltransferase esterifies an acyl-group to the sn-1 position of sn-glycerol 3-phosphate to form 1-acyl-sn-glycerol 3-phosphate (lysophosphatidic acid or LPA). Third, the enzyme 1-acyl-sn-glycerol-3-phosphate acyltransferase converts LPA into phosphatidic acid (PA or 1,2-diacyl-sn-glycerol 3-phosphate) by esterifying an acyl-group to the sn-2 position of the glycerol backbone. PA is then transferred to the inner mitochondrial membrane to continue cardiolipin synthesis. Fourth, magnesium-dependent phosphatidate cytidylyltransferase catalyzes the conversion of PA into CDP-diacylglycerol. Fifth, CDP-diacylglycerol--glycerol-3-phosphate 3-phosphatidyltransferase synthesizes phosphatidylglycerophosphate (PGP). Sixth, phosphatidylglycerophosphatase and protein-tyrosine phosphatase dephosphorylates PGP to form phosphatidylglycerol (PG). Last, cardiolipin synthase catalyzes the synthesis of cardiolipin by transferring a phosphatidyl group from a second CDP-diacylglycerol to PG. It requires a divalent metal cation cofactor.

## Proteins
Glycerol-3-phosphate dehydrogenase [NAD(+)], cytoplasmic (Gpd1, P13707); Glycerol-3-phosphate dehydrogenase [NAD(+)], cytoplasmic (Gpd1, Q5DTS5); 1-Acyl-sn-glycerol-3-phosphate acyltransferase epsilon (Agpat5, Q9D1E8); 1-acyl-sn-glycerol-3-phosphate acyltransferase epsilon (Agpat5, Q8CGN6); Phosphatidate cytidylyltransferase 2 (Cds2, Q99L43); Phosphatidate cytidylyltransferase 2 (Cds2, Q6NSU1); CDP-diacylglycerol--glycerol-3-phosphate 3-phosphatidyltransferase, mitochondrial (Pgs1, Q8BHF7); CDP-diacylglycerol--glycerol-3-phosphate 3-phosphatidyltransferase, mitochondrial (Pgs1, Q8R4R7); Phosphatidylglycerophosphatase and protein-tyrosine phosphatase 1 (Ptpmt1, Q66GT5); Phosphatidylglycerophosphatase and protein-tyrosine phosphatase 1 (Ptpmt1, Q9D622); Glycerol-3-phosphate acyltransferase; Cardiolipin synthase

## Genes in the diagram
Gpam, Crls1

## Metabolites
Anteisoheptadecanoyl-CoA; CDP-DG(i-12:0/a-17:0); CDP-DG(i-22:0/a-15:0); Coenzyme A; Cytidine monophosphate; Cytidine triphosphate; Dihydroxyacetone phosphate; Glycerol 3-phosphate; Hydrogen Ion; Isododecanoyl-CoA; LysoPA(i-12:0/0:0); NAD; NADH; PA(i-12:0/a-17:0); PG(16:0/16:0); PGP(i-12:0/a-17:0); Phosphate; Pyrophosphate; Water

## Reactions among these elements
1. Dihydroxyacetone phosphate + NADH => Glycerol 3-phosphate + NAD; catalyst: Glycerol-3-phosphate dehydrogenase [NAD(+)], cytoplasmic (Gpd1)
2. Isododecanoyl-CoA + Glycerol 3-phosphate => Coenzyme A + LysoPA(i-12:0/0:0); catalyst: Glycerol-3-phosphate acyltransferase
3. LysoPA(i-12:0/0:0) + Anteisoheptadecanoyl-CoA => PA(i-12:0/a-17:0) + Coenzyme A; catalyst: 1-Acyl-sn-glycerol-3-phosphate acyltransferase epsilon
4. Cytidine triphosphate + PA(i-12:0/a-17:0) => Pyrophosphate + CDP-DG(i-12:0/a-17:0); catalyst: Phosphatidate cytidylyltransferase 2
5. CDP-DG(i-12:0/a-17:0) + Glycerol 3-phosphate => PGP(i-12:0/a-17:0) + Cytidine monophosphate; catalyst: CDP-diacylglycerol--glycerol-3-phosphate 3-phosphatidyltransferase, mitochondrial

## References
PMID 3027100, PMID 3755721, PMID 3015943, PMID 1721057, PMID 16682971, PMID 16141072